# DNA replication - Pseudomonas savastanoi pv. savastanoi
KEGG pathway psav03030
Organism: Pseudomonas savastanoi pv. savastanoi (Prokaryotes > Bacteria > other Gammaproteobacteria > Pseudomonas)
Projected from a reference pathway through KEGG orthologs, so not all of it need apply to this organism.
Only part of this genome's gene assignments is listed here.
Class: Genetic Information Processing > Replication and repair

Genes
* PSA3335_19885: DNA ligase (NAD(+)) LigA [K01972; EC 6.5.1.2]
* PSA3335_10995: DNA polymerase III subunit alpha [K02337; EC 2.7.7.7]
* PSA3335_19845: hypothetical protein [K02343; EC 2.7.7.7]
